One subsystem of AGORA2 Escherichia coli KTE49, a genome-scale metabolic model of Escherichia coli KTE49, version 2.01: 6 reactions and 2 genes.

- Cholate + NAD+ <=> 3alpha,12alpha-Dihydroxy-7-oxo-5beta-cholanate + H+ + NADH in the cytosol. 7-alpha-hydroxysteroid dehydrogenase, no gene assigned.
- Cholate [periplasm] + NAD+ [cytosol] <=> 3alpha,12alpha-Dihydroxy-7-oxo-5beta-cholanate [periplasm] + H+ [cytosol] + NADH [cytosol]. 7-alpha hydroxysteroid dehydrogenase, NAD+ dependent, cholate specific, periplasmatic, no gene assigned.
- chenodeoxycholate [periplasm] + NAD+ [cytosol] <=> 7-Dehydrochenodeoxycholate [periplasm] + H+ [cytosol] + NADH [cytosol]. 7-alpha hydroxysteroid dehydrogenase, NAD+ dependent, chenodeoxycholate specific, periplasmatic, no gene assigned.
- Glycodeoxycholic Acid + H2O => deoxycholic acid + Glycine + H+ in the periplasm. Glycodeoxycholate hydrolysis by bile salt hydrolase (EC 3.5.1.24), periplasmatic, no gene assigned.
- 3alpha,7alpha,12alpha,24-Tetrahydroxy-5beta-cholestanoyl-CoA + NAD+ <=> 3alpha,7alpha,12alpha-trihydroxy-24-oxo-5beta-cholestan-26-oyl-CoA(4-) + H+ + NADH in the cytosol. rxn03289, encoded by A1S7_RS01025 or A1S7_RS08695.
- H2O + Taurodeoxycholic acid => deoxycholic acid + Taurine in the periplasm. Taurodeoxycholate hydrolysis by bile salt hydrolase (EC 3.5.1.24), periplasmatic, no gene assigned.

Genes: A1S7_RS01025, A1S7_RS08695

Subsystem: Bile acid metabolism